# One carbon pool by folate - Staphylococcus aureus subsp. aureus 55/2053
KEGG pathway saua00670
Organism: Staphylococcus aureus subsp. aureus 55/2053 (Prokaryotes > Bacteria > Bacilli > Staphylococcus)
Genes are placed on KEGG's reference pathway by orthology. The organism may not use every step.
Class: Metabolism > Metabolism of cofactors and vitamins

C1-unit interconversion, prokaryotes (module M00140, complete in this genome):
Step 1: Tetrahydrofolate <=> 5,10-Methylenetetrahydrofolate. 5,10-Methylenetetrahydrofolate + Glycine + H2O <=> Tetrahydrofolate + L-Serine (R00945, EC 2.1.2.1). Catalysed by glycine hydroxymethyltransferase: SAAG_02326.
Step 2: 5,10-Methylenetetrahydrofolate <=> 5,10-Methenyltetrahydrofolate. 5,10-Methylenetetrahydrofolate + NADP+ <=> 5,10-Methenyltetrahydrofolate + NADPH (R01220, EC 1.5.1.5). Catalysed by methylenetetrahydrofolate dehydrogenase (NADP+) / methenyltetrahydrofolate cyclohydrolase: SAAG_02174.
Step 3: 5,10-Methenyltetrahydrofolate <=> 10-Formyltetrahydrofolate. 5,10-Methenyltetrahydrofolate + H2O <=> 10-Formyltetrahydrofolate + H+ (R01655, EC 3.5.4.9). Catalysed by methylenetetrahydrofolate dehydrogenase (NADP+) / methenyltetrahydrofolate cyclohydrolase: SAAG_02174.
Step 4: 10-Formyltetrahydrofolate <=> Tetrahydrofolate. Tetrahydrofolate + Formate + ATP <=> ADP + Orthophosphate + 10-Formyltetrahydrofolate (R00943, EC 6.3.4.3). Catalysed by formate--tetrahydrofolate ligase: SAAG_01634.

Betaine biosynthesis, choline => betaine (module M00555, complete in this genome):
Step 1: Choline => Betaine aldehyde. Choline + Acceptor <=> Betaine aldehyde + Reduced acceptor (R01025, EC 1.1.99.1). Catalysed by choline dehydrogenase: SAAG_00431.
Step 2: Betaine aldehyde => Betaine. Betaine aldehyde + NAD+ + H2O <=> Betaine + NADH + 2 H+ (R02565, EC 1.2.1.8). Catalysed by betaine-aldehyde dehydrogenase: SAAG_00432. Alternatively: Betaine aldehyde + NADP+ + H2O <=> Betaine + NADPH + 2 H+ (R02566, EC 1.2.1.8). Catalysed by betaine-aldehyde dehydrogenase: SAAG_00432.

Further reactions:
L-Cystathionine => L-Cysteine. L-Cystathionine + H2O <=> L-Cysteine + Ammonia + 2-Oxobutanoate (R01001, EC 4.4.1.1). Catalysed by cystathionine gamma-lyase / homocysteine desulfhydrase: SAAG_00915.
L-Methionine => S-Adenosyl-L-methionine. Orthophosphate + Diphosphate + S-Adenosyl-L-methionine <=> ATP + L-Methionine + H2O (R00177, EC 2.5.1.6). Catalysed by S-adenosylmethionine synthetase: SAAG_01687.
5-Methyltetrahydrofolate <=> Tetrahydrofolate. 5-Methyltetrahydrofolate + L-Homocysteine <=> Tetrahydrofolate + L-Methionine (R00946, EC 2.1.1.13). Catalysed by methionine synthase / methylenetetrahydrofolate reductase (NADH): SAAG_00845.
Tetrahydrofolate <=> 5,10-Methylenetetrahydrofolate. [Protein]-S8-aminomethyldihydrolipoyllysine + Tetrahydrofolate <=> Dihydrolipoylprotein + 5,10-Methylenetetrahydrofolate + Ammonia (R04125, EC 2.1.2.10). Catalysed by glycine cleavage system T protein (aminomethyltransferase): SAAG_01451.
5,10-Methylenetetrahydrofolate <=> Dihydrofolate. dUMP + 5,10-Methylenetetrahydrofolate <=> Dihydrofolate + dTMP (R02101, EC 2.1.1.45). Catalysed by thymidylate synthase: SAAG_02035.
Dihydrofolate <=> Tetrahydrofolate. Tetrahydrofolate + NAD+ <=> Dihydrofolate + NADH + H+ (R00936, EC 1.5.1.3). Catalysed by dihydrofolate reductase: SAAG_02034.
Dihydrofolate <=> Tetrahydrofolate. Tetrahydrofolate + NADP+ <=> Dihydrofolate + NADPH + H+ (R00939, EC 1.5.1.3). Catalysed by dihydrofolate reductase: SAAG_02034.
5,10-Methylenetetrahydrofolate => 5-Methyltetrahydrofolate. 5-Methyltetrahydrofolate + NAD+ <=> 5,10-Methylenetetrahydrofolate + NADH + H+ (R07168, EC 1.5.1.54). Catalysed by methionine synthase / methylenetetrahydrofolate reductase (NADH): SAAG_00845.
5,10-Methenyltetrahydrofolate => Folinic acid. Folinic acid <=> 5,10-Methenyltetrahydrofolate + H2O (R02300, EC 2.1.2.10). Catalysed by glycine cleavage system T protein (aminomethyltransferase): SAAG_01451.
Folinic acid => 5,10-Methenyltetrahydrofolate. ATP + Folinic acid + H+ <=> ADP + Orthophosphate + 5,10-Methenyltetrahydrofolate (R02301, EC 6.3.3.2). Catalysed by 5-formyltetrahydrofolate cyclo-ligase: SAAG_01464.
5,10-Methenyltetrahydrofolate => Tetrahydrofolate. 5'-Phosphoribosylglycinamide + 5,10-Methenyltetrahydrofolate + H2O <=> 5'-Phosphoribosyl-N-formylglycinamide + Tetrahydrofolate (R04326, EC 2.1.2.2). Catalysed by phosphoribosylglycinamide formyltransferase 1: SAAG_02183.
10-Formyltetrahydrofolate <=> Tetrahydrofolate. 10-Formyltetrahydrofolate + 5'-Phosphoribosylglycinamide <=> Tetrahydrofolate + 5'-Phosphoribosyl-N-formylglycinamide (R04325, EC 2.1.2.2). Catalysed by phosphoribosylglycinamide formyltransferase 1: SAAG_02183.
10-Formyltetrahydrofolate <=> Tetrahydrofolate. 10-Formyltetrahydrofolate + 1-(5'-Phosphoribosyl)-5-amino-4-imidazolecarboxamide <=> Tetrahydrofolate + 1-(5'-Phosphoribosyl)-5-formamido-4-imidazolecarboxamide (R04560, EC 2.1.2.3). Catalysed by phosphoribosylaminoimidazolecarboxamide formyltransferase / IMP cyclohydrolase: SAAG_02184.
Folate => Tetrahydrofolate. Tetrahydrofolate + 2 NAD+ <=> Folate + 2 NADH + 2 H+ (R00937, EC 1.5.1.3). Catalysed by dihydrofolate reductase: SAAG_02034.
Folate => Tetrahydrofolate. Tetrahydrofolate + 2 NADP+ <=> Folate + 2 NADPH + 2 H+ (R00940, EC 1.5.1.3). Catalysed by dihydrofolate reductase: SAAG_02034.
Folate <=> Dihydrofolate. Dihydrofolate + NAD+ <=> Folate + NADH + H+ (R02235, EC 1.5.1.3). Catalysed by dihydrofolate reductase: SAAG_02034.
Folate <=> Dihydrofolate. Dihydrofolate + NADP+ <=> Folate + NADPH + H+ (R02236, EC 1.5.1.3). Catalysed by dihydrofolate reductase: SAAG_02034.

Other genes on the map:
SAAG_01450: glycine dehydrogenase subunit 1 [K00282; EC 1.4.4.2]
SAAG_01449: glycine dehydrogenase subunit 2 [K00283; EC 1.4.4.2]
SAAG_01433: dihydrolipoyl dehydrogenase [K00382; EC 1.8.1.4]
SAAG_02205: dihydrolipoyl dehydrogenase [K00382; EC 1.8.1.4]
SAAG_01232: glycine cleavage system H protein [K02437]

Compounds on the reference map, across all species:
ATP; S-Adenosyl-L-methionine; S-Adenosyl-L-homocysteine; Glycine; L-Serine; L-Methionine; L-Cysteine; Tetrahydrofolate; Choline; 5,10-Methylenetetrahydrofolate; L-Homocysteine; Adenosine; Sarcosine; 10-Formyltetrahydrofolate; dTMP; dUMP; Dihydrofolate; 5-Methyltetrahydrofolate; 5,10-Methenyltetrahydrofolate; Folate; Betaine aldehyde; 5-Formiminotetrahydrofolate; Betaine; N,N-Dimethylglycine; L-Cystathionine; Folinic acid

Modules complete in this genome:
C1-unit interconversion, prokaryotes (M00140)
Betaine biosynthesis, choline => betaine (M00555)
Glycine cleavage system (M00621)

Related pathways:
Glycine, serine and threonine metabolism; Cysteine and methionine metabolism; Folate biosynthesis
